One subsystem of AGORA 1.03 Shigella sonnei Ss046, a genome-scale metabolic model of Shigella sonnei Ss046: 24 reactions and 18 genes.

1. Carbamoyl-Phosphate Synthase (Glutamine-Hydrolysing), EC 6.3.5.5
   2 ATP + L-glutamine + H2O + Bicarbonate → 2 ADP + Carbamoyl phosphate + L-glutamate(1-) + 2 H+ + phosphate  (cytosol)
   Genes: 300269.11.peg.40 or 300269.11.peg.41

2. aspartate carbamoyltransferase, EC 2.1.3.2
   L-aspartate(1-) + Carbamoyl phosphate → N-Carbamoyl-L-aspartate + H+ + phosphate  (cytosol)
   Genes: 300269.11.peg.5090

3. Dihydroorotase, EC 3.5.2.3
   (S)-dihydroorotate + H2O ⇌ N-Carbamoyl-L-aspartate + H+  (cytosol)
   Genes: 300269.11.peg.1233

4. CTP Synthase (Glutamine), EC 6.3.4.2
   ATP + L-glutamine + H2O + UTP → ADP + CTP + L-glutamate(1-) + 2 H+ + phosphate  (cytosol)
   Genes: 300269.11.peg.3386

5. dihydoorotic acid dehydrogenase (quinone8)
   (S)-dihydroorotate + Ubiquinone-8 → Orotate + Ubiquinol-8  (cytosol)
   Genes: 300269.11.peg.1075

6. Orotidine-5-phosphate pyrophosphate phosphoribosyltransferase
   Orotate + 5-Phospho-alpha-D-ribose 1-diphosphate → Orotidine 5-phosphate + Diphosphate  (cytosol)
   Genes: 300269.11.peg.4324

7. Orotidine-5-Phosphate Decarboxylase, EC 4.1.1.23
   H+ + Orotidine 5-phosphate → CO2 + UMP  (cytosol)
   Genes: 300269.11.peg.2163

8. dihydroorotic acid (menaquinone-8)
   (S)-dihydroorotate + Menaquinone 8 → Menaquinol 8 + Orotate  (cytosol)
   Genes: 300269.11.peg.1075

9. thymidine kinase GTPThymidine
   GTP + Thymidine → dTMP + GDP + H+  (cytosol)

10. Uridine Kinase (ATP:Uridine), EC 2.7.1.213, 2.7.1.48
   ATP + Uridine → ADP + H+ + UMP  (cytosol)
   Genes: g.720.peg.1241 or g.720.peg.2088

11. cytidine kinase (dCTP:Cytidine)
   Cytidine + dCTP → CMP + dCDP + H+  (cytosol)
   Genes: g.720.peg.1241 or g.720.peg.2088

12. cytidine kinase (dUTP:Cytidine)
   Cytidine + dUTP → CMP + dUDP + H+  (cytosol)
   Genes: g.720.peg.1241 or g.720.peg.2088

13. cytidine kinase (dATP:Cytidine)
   Cytidine + dATP → CMP + dADP + H+  (cytosol)
   Genes: g.720.peg.1241 or g.720.peg.2088

14. cytidine kinase (dGTP:Cytidine)
   Cytidine + dGTP → CMP + dGDP + H+  (cytosol)
   Genes: g.720.peg.1241 or g.720.peg.2088

15. cytidine kinase (dTTP:Cytidine)
   Cytidine + dTTP → CMP + dTDP + H+  (cytosol)
   Genes: g.720.peg.1241 or g.720.peg.2088

16. uridine kinase (GTP:Uridine), EC 2.7.1.48
   GTP + Uridine → GDP + H+ + UMP  (cytosol)
   Genes: g.720.peg.1241 or g.720.peg.2088

17. Urik3, EC 2.7.1.48
   ITP(3-) + Uridine → H+ + IDP(3-) + UMP  (cytosol)
   Genes: g.720.peg.1241 or g.720.peg.2088

18. uridine kinase (UTP:Uridine)
   Uridine + UTP → H+ + UDP + UMP  (cytosol)
   Genes: g.720.peg.1241 or g.720.peg.2088

19. uridine kinase (dCTP:Uridine)
   dCTP + Uridine → dCDP + H+ + UMP  (cytosol)
   Genes: g.720.peg.1241 or g.720.peg.2088

20. uridine kinase (dUTP:Uridine)
   dUTP + Uridine → dUDP + H+ + UMP  (cytosol)
   Genes: g.720.peg.1241 or g.720.peg.2088

21. uridine kinase (dATP:Uridine)
   dATP + Uridine → dADP + H+ + UMP  (cytosol)
   Genes: g.720.peg.1241 or g.720.peg.2088

22. uridine kinase (dGTP:Uridine)
   dGTP + Uridine → dGDP + H+ + UMP  (cytosol)
   Genes: g.720.peg.1241 or g.720.peg.2088

23. uridine kinase (dTTP:Uridine)
   dTTP + Uridine → dTDP + H+ + UMP  (cytosol)
   Genes: g.720.peg.1241 or g.720.peg.2088

24. yUMP synthetase
   alpha-D-Ribose 5-phosphate + uracil ⇌ H2O + Pseudouridine 5-phosphate  (cytosol)
   Genes: (g.720.peg.3187 and g.720.peg.2672) or (g.720.peg.5172 and g.720.peg.1118 and g.720.peg.2129 and g.720.peg.860 and g.720.peg.1353 and g.720.peg.834)

Subsystem: Pyrimidine synthesis